AGORA2 Staphylococcus aureus HI010B: Folate metabolism
Organism: Staphylococcus aureus HI010B
24 reactions and 18 genes.

1. 4-amino-4-deoxychorismate synthase (ADCS), EC 2.6.1.85
   chorismate + L-glutamine → 4-amino-4-deoxychorismate + L-glutamate  (cytosol)
   Genes: 1156997.3.740_21.peg or 1156997.3.741_22.peg
   MetaNetX MNXR30623

2. 4-aminobenzoate synthase (ADCL), EC 4.1.3.38
   4-amino-4-deoxychorismate → 4-Aminobenzoate + H+ + Pyruvate  (cytosol)
   Genes: 1156997.3.742.peg
   MetaNetX MNXR467

3. dihydropteroate synthase (DHPS), EC 2.5.1.15
   2-Amino-4-hydroxy-6-hydroxymethyl-7,8-dihydropteridine + 4-Aminobenzoate → Dihydropteroate + H2O  (cytosol)
   Genes: SUY_RS06680
   MetaNetX MNXR1587

4. dihydrofolate synthase (DHFS), EC 6.3.2.12
   ATP + Dihydropteroate + L-glutamate → ADP + 7,8-Dihydrofolate + H+ + phosphate  (cytosol)
   Genes: 1156997.3.1675_11_19.peg
   MetaNetX MNXR32670

5. dihydrofolate reductase (DHFOR2), EC 1.5.1.3
   7,8-Dihydrofolate + NADP+ ⇌ Folate + NADPH  (cytosol)
   Genes: SUY_RS11025
   MetaNetX MNXR2269

6. Dihydrofolate Reductase (DHFR), EC 1.5.1.3
   7,8-Dihydrofolate + H+ + NADPH ⇌ NADP+ + 5,6,7,8-Tetrahydrofolate  (cytosol)
   Genes: 1156997.3.1381_12.peg
   Rhea 15012; KEGG R00939; MetaNetX MNXR97401

7. TetrahydrofolateL-glutamate gamma-ligase (ADP-forming) (FPGS_tm), EC 6.3.2.17
   ATP + L-glutamate + 5,6,7,8-Tetrahydrofolate → ADP + H+ + phosphate + Tetrahydrofolyl-[Glu](2)  (cytosol)
   Genes: 1156997.3.1675_11_19.peg
   MetaNetX MNXR82872

8. Formate-Tetrahydrofolate Ligase (FTHFL), EC 6.3.2.17
   ATP + Formate + 5,6,7,8-Tetrahydrofolate → 10-Formyltetrahydrofolate + ADP + phosphate  (cytosol)
   Genes: SUY_RS12770
   MetaNetX MNXR2319

9. Folylpolyglutamate Synthetase (10Fthf) (FPGS7), EC 6.3.2.17
   10-Formyltetrahydrofolate + ATP + 4 L-glutamate → 10-formyltetrahydrofolate-[Glu](5) + ADP + 3 H2O + H+ + phosphate  (cytosol)
   Genes: SUY_RS12425 and SUY_RS12425
   MetaNetX MNXR81305

10. Methenyltetrahydrofolate Cyclohydrolase (MTHFC), EC 3.5.4.9
   H2O + 5,10-Methenyltetrahydrofolate ⇌ 10-Formyltetrahydrofolate + H+  (cytosol)
   Genes: SUY_RS12770 or (SUY_RS09190 and SUY_RS09190)
   Rhea 23703; KEGG R01655; MetaNetX MNXR101748

11. dihydropteroate synthase (FOLD3), EC 2.5.1.15
   2-Amino-4-hydroxy-6-hydroxymethyl-7,8-dihydropteridine diphosphate + 4-Aminobenzoate → Dihydropteroate + Diphosphate  (cytosol)
   Genes: 1156997.3.516.peg
   MetaNetX MNXR69004

12. alkaline phosphatase (Dihydroneopterin) (AKP1), EC 3.1.3.1
   7,8-dihydroneopterin 3-triphosphate(4-) + 3 H2O → Dihydroneopterin + 2 H+ + 3 phosphate  (cytosol)
   Genes: SUY_RS17255
   MetaNetX MNXR603

13. dihydroneopterin aldolase (DHNPA), EC 4.1.2.25
   Dihydroneopterin → 2-Amino-4-hydroxy-6-hydroxymethyl-7,8-dihydropteridine + glycolaldehyde  (cytosol)
   Genes: 1156997.3.517_7.peg
   MetaNetX MNXR1567

14. 2-amino-4-hydroxy-6-hydroxymethyldihydropteridine diphosphokinase (HPPK), EC 2.7.6.3
   2-Amino-4-hydroxy-6-hydroxymethyl-7,8-dihydropteridine + ATP → 2-Amino-4-hydroxy-6-hydroxymethyl-7,8-dihydropteridine diphosphate + AMP + H+  (cytosol)
   Genes: 1156997.3.518.peg
   MetaNetX MNXR55638

15. Meso-diaminopimelate D-dehydrogenase (DAPMDH), EC 1.4.1.16
   meso-2,6-Diaminoheptanedioate + H2O + NADP+ ⇌ H+ + L-2-Amino-6-oxopimelate + NADPH + Ammonium  (cytosol)
   Genes: 1156997.3.1351.peg
   MetaNetX MNXR93769

16. Dihydroneopterin triphosphate pyrophosphatase (DNTPPA), EC 3.6.1.-
   7,8-dihydroneopterin 3-triphosphate(4-) + H2O → Dihydroneopterin monophosphate + H+ + Diphosphate  (cytosol)
   MetaNetX MNXR1717

17. Dihydroneopterin monophosphate dephosphorylase (DNMPPA), EC 3.6.1.-
   Dihydroneopterin monophosphate + H2O → Dihydroneopterin + phosphate  (cytosol)
   MetaNetX MNXR1716

18. 5-Formethyltetrahydrofolate Cyclo-Ligase (FTHFCL), EC 6.3.3.2
   5-formyltetrahydrofolate(2-) + ATP → ADP + 5,10-Methenyltetrahydrofolate + phosphate  (cytosol)
   Genes: SUY_RS11920
   Rhea 10491; KEGG R02301; MetaNetX MNXR99668

19. Methylenetetrahydrofolate Dehydrogenase (NADP) (MTHFD), EC 1.5.1.5
   5,10-Methylenetetrahydrofolate + NADP+ ⇌ 5,10-Methenyltetrahydrofolate + NADPH  (cytosol)
   Genes: SUY_RS09190 and SUY_RS09190
   Rhea 22815; KEGG R01220; MetaNetX MNXR101749

20. methylenetetrahydrofolate reductase NADPH2 (METFR), EC 1.5.1.20
   5-Methyltetrahydrofolate + NADP+ ⇌ 2 H+ + 5,10-Methylenetetrahydrofolate + NADPH  (cytosol)
   Genes: SUY_RS06025
   MetaNetX MNXR3645

21. GTP 7, 8-8, 9-Dihydrolase (r0120), EC 3.5.4.16
   GTP + H2O → Formamidopyrimidine nucleoside triphosphate  (cytosol)
   Genes: SUY_RS07010
   MetaNetX MNXR2834

22. Formamidopyrimidine Nucleoside Triphosphate 7, 8-8, 9-Dihydrolase (r0775), EC 3.5.4.16
   Formamidopyrimidine nucleoside triphosphate + H2O → 2,5-Diaminopyrimidine nucleoside triphosphate + Formate + H+  (cytosol)
   Genes: SUY_RS07010
   MetaNetX MNXR85297

23. GTP 7, 8-8, 9-Dihydrolase (r0777), EC 3.5.4.16
   2,5-Diaminopyrimidine nucleoside triphosphate → 2,5-Diamino-6-(5-triphosphoryl-3,4-trihydroxy-2-oxopentyl)- amino-4-oxopyrimidine  (cytosol)
   Genes: SUY_RS07010
   MetaNetX MNXR74388

24. 2-Amino-4-Hydroxy-6- (Erythro-1, 2, 3-Trihydroxypropyl) Dihydropteridine Triphosphate 7, 8-8, 9-Dihydrolase (r0708), EC 3.5.4.16
   7,8-dihydroneopterin 3-triphosphate(4-) + H2O → 2,5-Diamino-6-(5-triphosphoryl-3,4-trihydroxy-2-oxopentyl)- amino-4-oxopyrimidine  (cytosol)
   Genes: SUY_RS07010
   MetaNetX MNXR74304